Amino sugar and nucleotide sugar metabolism in Leptospira borgpetersenii serovar Hardjo-bovis str. L550
Subsystem of 355276.3 (emmamglass/PATHGENN), a genome-scale metabolic model of Leptospira borgpetersenii serovar Hardjo-bovis str. L550. It holds 13 reactions and 21 genes.
The model file names no subsystems; reactions are grouped by the subsystem or pathway that their identifiers have in BiGG, VMH, KEGG or MetaCyc, so a group may be only a fragment of its pathway.
Identifiers like lbj:LBJ_1080 are KEGG genes, often of other species, which seem to stand in for this genome's matching genes.

reaction | equation | compartment | EC | gene rule | PMID
chitobiose N-acetylglucosaminohydrolase | Chitobiose + H2O <=> 2 N-Acetyl-beta-D-glucosamine | cytosol | 3.2.1.52 | lbj:LBJ_1080 or ark:D6B99_12610 or hhd:HBHAL_2473 or pgo:FSB84_05040 | -
rxn07474 | UDP-L-Ara4O + L-Glutamate <=> UDP-L-Ara4N + 2-Oxoglutarate | cytosol | 2.6.1.87, 2.6.1.92 | lbj:LBJ_1136 or hpak:JT17_03390 or ded:DHBDCA_p2675 or tig:THII_3121 | -
UDP-N-acetylmuramate:NADP+ oxidoreductase | NADP + UDP-MurNAc <=> NADPH + H+ + UDP-N-acetylglucosamine enolpyruvate | cytosol | 1.1.1.158, 1.3.1.98 | lbl:LBL_2690 | -
UDP-N-acetylmuramate:NADP+ oxidoreductase | UDP-MurNAc + NAD <=> NADH + H+ + UDP-N-acetylglucosamine enolpyruvate | cytosol | 1.1.1.158, 1.3.1.98 | lbl:LBL_2690 | -
phosphoenolpyruvate:N-acetyl-D-mannosamine C-(1-carboxyvinyl)transferase (phosphate-hydrolysing, 2-carboxy-2-oxoethyl-forming) | N-Acetyl-D-mannosamine + H2O + Phosphoenolpyruvate => 5-acetamido-3,5-dideoxy-D-glycero-beta-D-galacto-non-2-ulopyranosonate + Phosphate | cytosol | 2.5.1.56 | mcw:A8L33_09345 or sags:SaSA20_0983 or srq:SR187_6425 | -
Phosphoenolpyruvate:N-Acetyl-D-Mannosamine-6-Phosphate C-(1-Carboxyvinyl)Transferase (Phosphate-Hydrolysing, 2-Carboxy-2-Oxoethyl-Forming) | N-Acetylmannosamine 6-phosphate + H2O + Phosphoenolpyruvate => N-Acetylneuraminate 9-phosphate + Phosphate | cytosol | 2.5.1.56, 2.5.1.57 | mcw:A8L33_09345 or sags:SaSA20_0983 or srq:SR187_6425 | -
Glucosamine-1-Phosphate N-Acetyltransferase | D-Glucosamine1-phosphate + Acetyl-CoA => CoA + H+ + N-Acetyl-D-glucosamine1-phosphate | cytosol | 2.3.1.157 | plut:EI981_14185 | -
Udp-N-Acetylglucosamine Diphosphorylase | N-Acetyl-D-glucosamine1-phosphate + UTP <=> PPi + UDP-N-acetylglucosamine | cytosol | 2.7.7.23 | lbj:LBJ_2586 or plut:EI981_14185 | -
Phosphoenolpyruvate:Udp-N-Acetyl-D-Glucosamine 1-Carboxyvinyl-Transferase | UDP-N-acetylglucosamine + Phosphoenolpyruvate => UDP-N-acetylglucosamine enolpyruvate + Phosphate | cytosol | 2.5.1.7 | mpli:E1742_16830 or lbj:LBJ_0205 | -
Udp-N-Acetylglucosamine Hydro-Lyase (Inverting; Udp-2-Acetamido-2,6-Dideoxy-Beta-L-Arabino-Hexos-4-Ulose-Forming) | UDP-N-acetylglucosamine => UDP-2-acetamido-2,6-dideoxy-beta-L-arabino-4-hexulose + H2O | cytosol | 4.2.1.115 | mib:UY43_C0001G0711 or lbj:LBJ_1164 | -
UDP-N-acetyl-D-glucosamine 2-epimerase | UDP-N-acetylglucosamine <=> UDP-N-acetyl-D-mannosamine | cytosol | 5.1.3.14 | lbj:LBJ_1165 | -
UDP-2,4-bis(acetamido)-2,4,6-trideoxy-beta-L-altropyranose hydrolase | UDP-2,4-bis(acetamido)-2,4,6-trideoxy-beta-L-altropyranose + H2O <=> 2,4-Bis(acetamido)-2,4,6-trideoxy-beta-L-altropyranose + UDP | cytosol | 3.6.1.57 | ctx:Clo1313_2895 | -
CDP-3,6-dideoxy-D-glucose 2-epimerase | CDPparatose <=> CDPtyvelose | cytosol | 5.1.3.10 | lbl:LBL_2450 | -